alpha-Linolenic acid metabolism in Staphylococcus aureus (strain JH9)
Subsystem of Path2Models BMID000000141412, a genome-scale metabolic model of Staphylococcus aureus (strain JH9). It holds 3 reactions and 1 gene.
The model assigns no subsystems; reactions are grouped by the KEGG pathway of their KEGG reaction, so a group may be only a fragment of its pathway. Arrows are two-way because the pipeline did not curate directions.

- CoA + OPC4-3-ketoacyl-CoA <-> acetyl-CoA(4-) + jasmonoyl-CoA in the intracellular. R07899 (EC 2.3.1.16), encoded by SaurJH9_0215.
- CoA + OPC6-3-ketoacyl-CoA <-> acetyl-CoA(4-) + OPC4-CoA in the intracellular. R07895 (EC 2.3.1.16), encoded by SaurJH9_0215.
- CoA + OPC8-3-ketoacyl-CoA <-> acetyl-CoA(4-) + OPC6-CoA in the intracellular. R07891 (EC 2.3.1.16), encoded by SaurJH9_0215.